S. cerevisiae genome-scale model (biosustain/cameo): Histidine metabolism
Organism: Saccharomyces cerevisiae S288C
9 reactions and 7 genes.

1. ATP phosphoribosyltransferase (HIS1), EC 2.4.2.17
   5-phospho-alpha-D-ribose 1-diphosphate_C5H13O14P3 + ATP_C10H16N5O13P3 => 1-(5-phospho-D-ribosyl)-ATP_C15H25N5O20P4 + diphosphate_H4O7P2  (cytoplasm)
   Genes: HIS1

2. Phosphoribosyl-ATP pyrophosphohydrolase (HIS4_1), EC 3.6.1.31
   1-(5-phospho-D-ribosyl)-ATP_C15H25N5O20P4 => diphosphate_H4O7P2 + phosphoribosyl-AMP_C15H23N5O14P2  (cytoplasm)
   Genes: HIS4

3. Phosphoribosyl-AMP cyclohydrolase (HIS4_2), EC 3.5.4.19
   phosphoribosyl-AMP_C15H23N5O14P2 => 1-(5-phospho-D-ribosyl)-5-[(5-phospho-D-ribosylamino)methylideneamino]imidazole-4-carboxamide_C15H25N5O15P2  (cytoplasm)
   Genes: HIS4

4. 1-(5-phosphoribosyl)-5-[(5-phosphoribosylamino)methylideneamino] imidazole-4-carboxamide isomerase (HIS6), EC 5.3.1.16
   1-(5-phospho-D-ribosyl)-5-[(5-phospho-D-ribosylamino)methylideneamino]imidazole-4-carboxamide_C15H25N5O15P2 => 5-[(5-phospho-1-deoxy-D-ribulos-1-ylamino)methylideneamino]-1-(5-phospho-D-ribosyl)imidazole-4-carboxamide_C15H25N5O15P2  (cytoplasm)
   Genes: HIS6

5. Imidazole glycerol phosphate synthase hisHF (HIS7), EC 2.4.2.-
   5-[(5-phospho-1-deoxy-D-ribulos-1-ylamino)methylideneamino]-1-(5-phospho-D-ribosyl)imidazole-4-carboxamide_C15H25N5O15P2 + L-glutamine_C5H10N2O3 => 5-amino-1-(5-phospho-D-ribosyl)imidazole-4-carboxamide_C9H15N4O8P + D-erythro-1-(imidazol-4-yl)glycerol 3-phosphate_C6H11N2O6P + L-glutamate_C5H9NO4  (cytoplasm)
   Genes: HIS7

6. Imidazoleglycerol-phosphate dehydratase (HIS3), EC 4.2.1.19
   D-erythro-1-(imidazol-4-yl)glycerol 3-phosphate_C6H11N2O6P => 3-(imidazol-4-yl)-2-oxopropyl phosphate_C6H9N2O5P  (cytoplasm)
   Genes: HIS3

7. Histidinol-phosphate aminotransferase (HIS5), EC 2.6.1.9
   3-(imidazol-4-yl)-2-oxopropyl phosphate_C6H9N2O5P + L-glutamate_C5H9NO4 => 2-oxoglutarate_C5H6O5 + L-histidinol phosphate_C6H12N3O4P  (cytoplasm)
   Genes: HIS5

8. Histidinol-phosphatase (HIS2), EC 3.1.3.15
   L-histidinol phosphate_C6H12N3O4P => L-histidinol_C6H11N3O + phosphate_H3O4P  (cytoplasm)
   Genes: HIS2

9. Histidinol dehydrogenase (HIS4_3), EC 1.1.1.23
   L-histidinol_C6H11N3O + 2 NAD(+)_C21H27N7O14P2 => L-histidine_C6H9N3O2 + 2 NADH_C21H29N7O14P2  (cytoplasm)
   Genes: HIS4

Genes: HIS1, HIS2, HIS3, HIS4, HIS5, HIS6, HIS7